Citrate cycle (TCA cycle) - Mycobacterium tuberculosis variant africanum
KEGG pathway maf00020
Organism: Mycobacterium tuberculosis variant africanum (Prokaryotes > Bacteria > Actinomycetota > Mycobacterium)
Projected from a reference pathway through KEGG orthologs, so not all of it need apply to this organism.
Class: Metabolism > Carbohydrate metabolism

Citrate cycle (TCA cycle, Krebs cycle) (module M00009, complete in this genome):
(1) Acetyl-CoA + Oxaloacetate <=> Citrate. Citrate + CoA <=> Acetyl-CoA + H2O + Oxaloacetate (R00351, EC 2.3.3.1, 2.3.3.5). Catalysed by citrate synthase: gltA1 (MAF_11470), citA (MAF_08980), gltA2 (MAF_09050).
(2) Citrate <=> Isocitrate. Citrate <=> cis-Aconitate + H2O (R01325, EC 4.2.1.3). Catalysed by aconitate hydratase: acn (MAF_14980). Then: Isocitrate <=> cis-Aconitate + H2O (R01900, EC 4.2.1.3). Catalysed by aconitate hydratase: acn. Alternatively: Citrate <=> Isocitrate (R01324, EC 4.2.1.3). Catalysed by aconitate hydratase: acn.
(3) Isocitrate => 2-Oxoglutarate. Isocitrate + NADP+ <=> Oxalosuccinate + NADPH + H+ (R01899, EC 1.1.1.42). Catalysed by isocitrate dehydrogenase: icd2 (MAF_00660), icd1 (MAF_33550). Then: Oxalosuccinate <=> 2-Oxoglutarate + CO2 (R00268, EC 1.1.1.42). Catalysed by isocitrate dehydrogenase: icd2, icd1. Alternatively: Isocitrate + NADP+ <=> 2-Oxoglutarate + CO2 + NADPH + H+ (R00267, EC 1.1.1.42). Catalysed by isocitrate dehydrogenase: icd2, icd1.
(4) 2-Oxoglutarate + Enzyme N6-(lipoyl)lysine => [Dihydrolipoyllysine-residue succinyltransferase] S-succinyldihydrolipoyllysine. 2-Oxoglutarate + Thiamin diphosphate <=> 3-Carboxy-1-hydroxypropyl-ThPP + CO2 (R00621, EC 1.2.4.2). Catalysed by multifunctional 2-oxoglutarate metabolism enzyme: sucA (MAF_12670). Then: 3-Carboxy-1-hydroxypropyl-ThPP + Enzyme N6-(lipoyl)lysine <=> [Dihydrolipoyllysine-residue succinyltransferase] S-succinyldihydrolipoyllysine + Thiamin diphosphate (R03316, EC 1.2.4.2). Catalysed by multifunctional 2-oxoglutarate metabolism enzyme: sucA. Alternatively: 2-Oxoglutarate + Enzyme N6-(lipoyl)lysine <=> [Dihydrolipoyllysine-residue succinyltransferase] S-succinyldihydrolipoyllysine + CO2 (R01700, EC 1.2.4.2). Catalysed by multifunctional 2-oxoglutarate metabolism enzyme: sucA.
(5) [Dihydrolipoyllysine-residue succinyltransferase] S-succinyldihydrolipoyllysine <=> Succinyl-CoA + Enzyme N6-(dihydrolipoyl)lysine. Succinyl-CoA + Enzyme N6-(dihydrolipoyl)lysine <=> CoA + [Dihydrolipoyllysine-residue succinyltransferase] S-succinyldihydrolipoyllysine (R02570, EC 2.3.1.61). Catalysed by multifunctional 2-oxoglutarate metabolism enzyme: sucA.
(6) Enzyme N6-(dihydrolipoyl)lysine <=> Enzyme N6-(lipoyl)lysine. Enzyme N6-(dihydrolipoyl)lysine + NAD+ <=> Enzyme N6-(lipoyl)lysine + NADH + H+ (R07618, EC 1.8.1.4). Catalysed by dihydrolipoyl dehydrogenase: lpd (MAF_04650).
- Alternative to steps 4-5: 2-Oxoglutarate <=> Succinyl-CoA. 2 Reduced ferredoxin + Succinyl-CoA + CO2 + 2 H+ <=> 2 Oxidized ferredoxin + 2-Oxoglutarate + CoA (R01197, EC 1.2.7.11, 1.2.7.3). Catalysed by 2-oxoglutarate/2-oxoacid ferredoxin oxidoreductase subunit alpha: MAF_24720; 2-oxoglutarate/2-oxoacid ferredoxin oxidoreductase subunit beta: MAF_24710.
(7) Succinyl-CoA <=> Succinate. ATP + Succinate + CoA <=> ADP + Orthophosphate + Succinyl-CoA (R00405, EC 6.2.1.5). Catalysed by succinyl-CoA synthetase alpha subunit: sucD (MAF_09610); succinyl-CoA synthetase beta subunit: sucC (MAF_09600).
(8) Succinate <=> Fumarate. Quinone + Succinate <=> Hydroquinone + Fumarate (R02164, EC 1.3.5.1). Catalysed by succinate dehydrogenase flavoprotein subunit: MAF_02490, sdhA (MAF_33300); succinate dehydrogenase iron-sulfur subunit: MAF_02480, sdhB (MAF_33310); succinate dehydrogenase cytochrome b subunit: sdhC (MAF_33280); succinate dehydrogenase membrane anchor subunit: sdhD (MAF_33290); succinate dehydrogenase flavoprotein subunit: frdA (MAF_15780); succinate dehydrogenase iron-sulfur subunit: frdB (MAF_15790); succinate dehydrogenase subunit C: frdC (MAF_15800); succinate dehydrogenase subunit D: frdD (MAF_15810).
(9) Fumarate <=> (S)-Malate. (S)-Malate <=> Fumarate + H2O (R01082, EC 4.2.1.2). Catalysed by fumarate hydratase, class II: fum (MAF_11130).
(10) (S)-Malate => Oxaloacetate. (S)-Malate + NAD+ <=> Oxaloacetate + NADH + H+ (R00342, EC 1.1.1.37). Catalysed by malate dehydrogenase: mdh (MAF_12590). Alternatively: (S)-Malate + Quinone <=> Oxaloacetate + Hydroquinone (R00361, EC 1.1.5.4). Catalysed by malate dehydrogenase (quinone): mqo (MAF_28570).

Pyruvate oxidation, pyruvate => acetyl-CoA (module M00307, complete in this genome):
(1) Pyruvate + Thiamin diphosphate => 2-(alpha-Hydroxyethyl)thiamine diphosphate. Pyruvate + Thiamin diphosphate <=> 2-(alpha-Hydroxyethyl)thiamine diphosphate + CO2 (R00014, EC 1.2.4.1). Catalysed by pyruvate dehydrogenase E1 component: aceE (MAF_22520).
(2) 2-(alpha-Hydroxyethyl)thiamine diphosphate + Enzyme N6-(lipoyl)lysine <=> [Dihydrolipoyllysine-residue acetyltransferase] S-acetyldihydrolipoyllysine + Thiamin diphosphate (R03270, EC 1.2.4.1). Catalysed by pyruvate dehydrogenase E1 component: aceE.
(3) [Dihydrolipoyllysine-residue acetyltransferase] S-acetyldihydrolipoyllysine <=> Acetyl-CoA + Enzyme N6-(dihydrolipoyl)lysine. Acetyl-CoA + Enzyme N6-(dihydrolipoyl)lysine <=> CoA + [Dihydrolipoyllysine-residue acetyltransferase] S-acetyldihydrolipoyllysine (R02569, EC 2.3.1.12). Catalysed by pyruvate dehydrogenase E2 component (dihydrolipoyllysine-residue acetyltransferase): sucB (MAF_22260).
- Alternative to steps 1-3: Pyruvate => Acetyl-CoA. Pyruvate + CoA + NAD+ <=> Acetyl-CoA + CO2 + NADH + H+ (R00209, EC 1.2.1.104). Catalysed by pyruvate dehydrogenase E1 component: aceE; dihydrolipoyl dehydrogenase: lpd; pyruvate dehydrogenase E2 component (dihydrolipoyllysine-residue acetyltransferase): sucB. Alternatively: 2 Reduced ferredoxin + Acetyl-CoA + CO2 + 2 H+ <=> 2 Oxidized ferredoxin + Pyruvate + CoA (R01196, EC 1.2.7.11). Catalysed by 2-oxoglutarate/2-oxoacid ferredoxin oxidoreductase subunit alpha: MAF_24720; 2-oxoglutarate/2-oxoacid ferredoxin oxidoreductase subunit beta: MAF_24710.
(4) Enzyme N6-(dihydrolipoyl)lysine <=> Enzyme N6-(lipoyl)lysine. Reaction R07618 (lpd), as in step 6 of module M00009.

Further reactions:
- Oxaloacetate => Phosphoenolpyruvate. GTP + Oxaloacetate <=> GDP + Phosphoenolpyruvate + CO2 (R00431, EC 4.1.1.32). Catalysed by phosphoenolpyruvate carboxykinase (GTP): pckA (MAF_02120).
- Oxaloacetate => Phosphoenolpyruvate. ITP + Oxaloacetate <=> IDP + Phosphoenolpyruvate + CO2 (R00726, EC 4.1.1.32). Catalysed by phosphoenolpyruvate carboxykinase (GTP): pckA.
- Pyruvate => Oxaloacetate. ATP + Pyruvate + HCO3- <=> ADP + Orthophosphate + Oxaloacetate (R00344, EC 6.4.1.1). Catalysed by pyruvate carboxylase: pca (MAF_29720).

Modules complete in this genome:
- Citrate cycle, first carbon oxidation, oxaloacetate => 2-oxoglutarate (M00010)
- Citrate cycle, second carbon oxidation, 2-oxoglutarate => oxaloacetate (M00011)
- Gluconeogenesis, oxaloacetate => fructose-6P (M00003)
- Citrate cycle (TCA cycle, Krebs cycle) (M00009)
- Pyruvate oxidation, pyruvate => acetyl-CoA (M00307)
- Methylcitrate cycle (M00982)
